One subsystem of EL (cumbof/muODE), a genome-scale metabolic model of an organism or community that the file does not name: 3 reactions and 1 gene.

reaction | equation | compartment | EC | gene rule | PMID
3-oxoadipate:NAD+ oxidoreductase | H+ + NADH + Maleylacetate => NAD + 3-Oxoadipate | cytosol | 1.3.1.32 | CP001726_1_1834 | -
3-oxoadipate:NADP+ oxidoreductase | H+ + NADPH + Maleylacetate => NADP + 3-Oxoadipate | cytosol | 1.3.1.32 | CP001726_1_1834 | -
maleylacetate reductase | H+ + NADH + 5-Methylmaleylacetate => NAD + 2-Methyl-3-oxoadipate | cytosol | 1.3.1.32 | CP001726_1_1834 | -

Subsystem: gamma-resorcylate degradation II